# Degradation of flavonoids - Thermofilum adornatum 1910b
KEGG pathway thb00946
Organism: Thermofilum adornatum 1910b (Prokaryotes > Archaea > Thermoproteota > Thermofilum)
Genes are placed on KEGG's reference pathway by orthology. The organism may not use every step.
Class: Metabolism > Biosynthesis of other secondary metabolites

Reactions:
Daidzin => Daidzein. Daidzin + H2O <=> Daidzein + beta-D-Glucose (R13051, EC 3.2.1.21). Catalysed by beta-glucosidase: N186_00235.
Genistin => Genistein. Genistin + H2O <=> Genistein + beta-D-Glucose (R13052, EC 3.2.1.21). Catalysed by beta-glucosidase: N186_00235.
Isoquercitrin => Quercetin. Isoquercitrin + H2O <=> Quercetin + beta-D-Glucose (R13065, EC 3.2.1.21). Catalysed by beta-glucosidase: N186_00235.
Naringenin 7-O-beta-D-glucoside => Naringenin. Naringenin 7-O-beta-D-glucoside + H2O <=> Naringenin + beta-D-Glucose (R13081, EC 3.2.1.21). Catalysed by beta-glucosidase: N186_00235.
